One subsystem of Pichia pastoris GEM model (Ampholyt/ppa-yli-comparison), a genome-scale metabolic model of Komagataella pastoris: 10 reactions.

reaction | equation | compartment | EC | gene rule | PMID
glucosamine-6-phosphate deaminase | H2O + D-Glucosamine 6-phosphate <=> Ammonium + D-Fructose 6-phosphate | cytosol | 3.5.99.6 | - | -
NADH:ferricytochrome-b5 oxidoreductase | NADH + 2 Ferricytochrome b5 <=> H+ + NAD+ + 2 Ferrocytochrome b5 | cytosol | - | - | -
chitin deacetylase | H2O + Chitin (monomer) <=> Chitosan + Acetate | extracellular space | - | - | -
UTP:1-Phospho-alpha-D-galacturonate uridylyltransferase | Diphosphate + UDP-D-galacturonate <=> H+ + UTP + 1-Phospho-alpha-D-galacturonate | cytosol | - | - | -
UDP-N-acetylglucosamine diphosphorylase | H+ + UTP + N-Acetyl-D-glucosamine 1-phosphate <=> Diphosphate + UDP-N-acetyl-D-glucosamine | cytosol | 2.7.7.23 | - | -
chitin synthase | UDP-N-acetyl-D-glucosamine <=> H+ + UDP + Chitin (monomer) | cytosol | - | - | -
chitinase | H2O + Chitin (monomer) <=> N-Acetyl-D-glucosamine | cytosol | - | - | -
tRNA-dihydrouridine synthase | H+ + NADPH + Uridine <=> NADP + 3,4-dihydrouridine | cytosol | - | - | -
N-acetylglucosamine-6-phosphate synthase | Acetyl-CoA + D-Glucosamine 6-phosphate <=> H+ + CoA + N-Acetyl-D-glucosamine 6-phosphate | cytosol | 2.3.1.4 | - | -
phosphoacetylglucosamine mutase | N-Acetyl-D-glucosamine 6-phosphate <=> N-Acetyl-D-glucosamine 1-phosphate | cytosol | 5.4.2.3 | - | -

Subsystem: Amino sugar and nucleotide sugar Metabolism